One subsystem of Psychrobacter_sp__A36_bc80__testmultiplegenomes_RAST_fbamodel_SEED_model (TheMEMOLab/SalmonMicrobialGenomeAtlas_SMGA), a genome-scale metabolic model of Psychrobacter sp.: 16 reactions and 41 genes.
The model file names no subsystems; reactions are grouped by the subsystem or pathway that their identifiers have in BiGG, VMH, KEGG or MetaCyc, so a group may be only a fragment of its pathway.

- beta-D-Glucose 6-phosphate <=> D-fructose-6-phosphate in the cytosol_0. beta-D-Glucose 6-phosphate ketol-isomerase (EC 5.3.1.9), encoded by Psychrobacter_sp._A36_bc80__testmultiplegenomes.RAST.CDS.463 or Psychrobacter_sp._A36_bc80__testmultiplegenomes.RAST.CDS.462.
- NAD + L-Lactate <=> NADH + Pyruvate + H+ in the cytosol_0. (S)-Lactate:NAD+ oxidoreductase (EC 1.1.1.27), encoded by Psychrobacter_sp._A36_bc80__testmultiplegenomes.RAST.CDS.2618 or Psychrobacter_sp._A36_bc80__testmultiplegenomes.RAST.CDS.1704 or Psychrobacter_sp._A36_bc80__testmultiplegenomes.RAST.CDS.1703.
- Pyruvate + TPP + H+ => CO2 + 2-Hydroxyethyl-ThPP in the cytosol_0. pyruvate thiamin diphosphate acetaldehydetransferase decarboxylating (EC 1.2.4.1, 2.2.1.6, 4.1.1.1), encoded by ((Psychrobacter_sp._A36_bc80__testmultiplegenomes.RAST.CDS.3742 or Psychrobacter_sp._A36_bc80__testmultiplegenomes.RAST.CDS.3743 or Psychrobacter_sp._A36_bc80__testmultiplegenomes.RAST.CDS.3745 or Psychrobacter_sp._A36_bc80__testmultiplegenomes.RAST.CDS.3744) and Psychrobacter_sp._A36_bc80__testmultiplegenomes.RAST.CDS.3741) or (Psychrobacter_sp._A36_bc80__testmultiplegenomes.RAST.CDS.3050 or Psychrobacter_sp._A36_bc80__testmultiplegenomes.RAST.CDS.3051) or (Psychrobacter_sp._A36_bc80__testmultiplegenomes.RAST.CDS.3164 or Psychrobacter_sp._A36_bc80__testmultiplegenomes.RAST.CDS.3166 or Psychrobacter_sp._A36_bc80__testmultiplegenomes.RAST.CDS.3165).
- Lipoamide + 2-Hydroxyethyl-ThPP => TPP + S-Acetyldihydrolipoamide in the cytosol_0. 2-(alpha-Hydroxyethyl)thiamine diphosphate:lipoamide (EC 1.2.4.1), encoded by Psychrobacter_sp._A36_bc80__testmultiplegenomes.RAST.CDS.3164 or Psychrobacter_sp._A36_bc80__testmultiplegenomes.RAST.CDS.3166 or Psychrobacter_sp._A36_bc80__testmultiplegenomes.RAST.CDS.3165.
- CoA + S-Acetyldihydrolipoamide => Acetyl-CoA + Dihydrolipoamide in the cytosol_0. acetyl-CoA:enzyme N6-(dihydrolipoyl)lysine S-acetyltransferase (EC 2.3.1.12), encoded by Psychrobacter_sp._A36_bc80__testmultiplegenomes.RAST.CDS.3163 or Psychrobacter_sp._A36_bc80__testmultiplegenomes.RAST.CDS.3162.
- 2-Hydroxyethyl-ThPP => TPP + Acetaldehyde in the cytosol_0. rxn00544 (EC 4.1.1.1), encoded by Psychrobacter_sp._A36_bc80__testmultiplegenomes.RAST.CDS.3051 or Psychrobacter_sp._A36_bc80__testmultiplegenomes.RAST.CDS.3050.
- H2O + NAD + Acetaldehyde => NADH + Acetate + 2 H+ in the cytosol_0. Acetaldehyde:NAD+ oxidoreductase (EC 1.2.1.3, 1.2.1.5), encoded by Psychrobacter_sp._A36_bc80__testmultiplegenomes.RAST.CDS.3119 or Psychrobacter_sp._A36_bc80__testmultiplegenomes.RAST.CDS.3120 or Psychrobacter_sp._A36_bc80__testmultiplegenomes.RAST.CDS.1071 or Psychrobacter_sp._A36_bc80__testmultiplegenomes.RAST.CDS.1768 or Psychrobacter_sp._A36_bc80__testmultiplegenomes.RAST.CDS.2877 or Psychrobacter_sp._A36_bc80__testmultiplegenomes.RAST.CDS.3121.
- ATP + CoA + Acetate => PPi + AMP + Acetyl-CoA + H+ in the cytosol_0. Acetate:CoA ligase (AMP-forming) (EC 6.2.1.1), encoded by Psychrobacter_sp._A36_bc80__testmultiplegenomes.RAST.CDS.2182 or (Psychrobacter_sp._A36_bc80__testmultiplegenomes.RAST.CDS.320 or Psychrobacter_sp._A36_bc80__testmultiplegenomes.RAST.CDS.318 or Psychrobacter_sp._A36_bc80__testmultiplegenomes.RAST.CDS.317 or Psychrobacter_sp._A36_bc80__testmultiplegenomes.RAST.CDS.319).
- NAD + Ethanol <=> NADH + H+ + Acetaldehyde in the cytosol_0. Ethanol:NAD+ oxidoreductase (EC 1.1.1.1, 1.1.1.71), encoded by Psychrobacter_sp._A36_bc80__testmultiplegenomes.RAST.CDS.3380 or Psychrobacter_sp._A36_bc80__testmultiplegenomes.RAST.CDS.1767 or Psychrobacter_sp._A36_bc80__testmultiplegenomes.RAST.CDS.667 or Psychrobacter_sp._A36_bc80__testmultiplegenomes.RAST.CDS.2522 or Psychrobacter_sp._A36_bc80__testmultiplegenomes.RAST.CDS.2730.
- 2-Phospho-D-glycerate <=> 3-Phosphoglycerate in the cytosol_0. 2-Phospho-D-glycerate 2,3-phosphomutase (EC 5.4.2.1, 5.4.2.11, 5.4.2.12), encoded by Psychrobacter_sp._A36_bc80__testmultiplegenomes.RAST.CDS.3326 or Psychrobacter_sp._A36_bc80__testmultiplegenomes.RAST.CDS.3327.
- ATP + 3-Phosphoglycerate <=> ADP + 1,3-Bisphospho-D-glycerate in the cytosol_0. ATP:3-phospho-D-glycerate 1-phosphotransferase (EC 2.7.2.3), encoded by Psychrobacter_sp._A36_bc80__testmultiplegenomes.RAST.CDS.3317.
- NAD + Phosphate + Glyceraldehyde3-phosphate <=> NADH + H+ + 1,3-Bisphospho-D-glycerate in the cytosol_0. D-Glyceraldehyde-3-phosphate:NAD+ oxidoreductase(phosphorylating) (EC 1.2.1.12, 1.2.1.59), encoded by Psychrobacter_sp._A36_bc80__testmultiplegenomes.RAST.CDS.1770 or Psychrobacter_sp._A36_bc80__testmultiplegenomes.RAST.CDS.1771.
- NADPH + H+ + 1,3-Bisphospho-D-glycerate => NADP + Phosphate + Glyceraldehyde3-phosphate in the cytosol_0. D-Glyceraldehyde-3-phosphate:NADP+ oxidoreductase(phosphorylating) (EC 1.2.1.13, 1.2.1.59), encoded by Psychrobacter_sp._A36_bc80__testmultiplegenomes.RAST.CDS.1969.
- Glyceraldehyde3-phosphate <=> Glycerone-phosphate in the cytosol_0. D glyceraldehyde 3 phosphate aldose ketose isomerase (EC 5.3.1.1), encoded by Psychrobacter_sp._A36_bc80__testmultiplegenomes.RAST.CDS.586.
- 2-Phospho-D-glycerate <=> H2O + Phosphoenolpyruvate in the cytosol_0. 2 phospho D glycerate hydro lyase phosphoenolpyruvate forming (EC 4.2.1.11), encoded by Psychrobacter_sp._A36_bc80__testmultiplegenomes.RAST.CDS.1728.
- D-glucose-6-phosphate => Glucose-1-phosphate in the cytosol_0. alpha-D-Glucose 1-phosphate 1,6-phosphomutase (EC 5.4.2.2, 5.4.2.5), encoded by unknown gene.

Subsystem: Glycolysis / Gluconeogenesis